Gut microbiome atlas model msp_0399: Glycerolipid metabolism
Organism: Faecalibacterium prausnitzii 5 (metagenomic species pangenome msp_0399)
8 reactions.
The model file names no subsystems; reactions are grouped by the subsystem or pathway that their identifiers have in BiGG, VMH, KEGG or MetaCyc, so a group may be only a fragment of its pathway.

- NADH + H+ + D-Glyceraldehyde => NAD + Glycerol in the cytosol. Glycerol:NAD+ oxidoreductase (EC 1.1.1.1, 1.1.1.2, 1.1.1.21, 1.1.1.72), no gene assigned.
- ATP + Glycerol => ADP + Glycerol-3-phosphate in the cytosol. ATP:glycerol 3-phosphotransferase (EC 2.7.1.30), no gene assigned.
- Glycerol-3-phosphate + Acyl-CoA => CoA + 1-Acyl-sn-glycerol 3-phosphate in the cytosol. acyl-CoA:sn-glycerol-3-phosphate 1-O-acyltransferase (EC 2.3.1.15), no gene assigned.
- 1-Acyl-sn-glycerol 3-phosphate + Acyl-CoA => CoA + 1,2-diacyl-sn-glycerol 3-phosphate in the cytosol. 1-acylglycerol-3-phosphate O-acyltransferase (EC 2.3.1.51), no gene assigned.
- NADPH + H+ + D-Glyceraldehyde => NADP + Glycerol in the cytosol. Glycerol:NADP+ oxidoreductase (EC 1.1.1.1, 1.1.1.2, 1.1.1.21, 1.1.1.72), no gene assigned.
- H2O + Glyceride => Carboxylic acid + H+ + Glycerol in the cytosol. Glycerol-ester acylhydrolase (EC 3.1.1.23, 3.1.1.79), no gene assigned.
- ATP + 1,2-Diacyl-sn-glycerol => ADP + 1,2-diacyl-sn-glycerol 3-phosphate in the cytosol. ATP:1,2-diacylglycerol 3-phosphotransferase (EC 2.7.1.107), no gene assigned.
- H2O + DGDG => Galactose + MGDG in the cytosol. Digalactosyl-diacylglycerol galactohydrolase (EC 3.2.1.22), no gene assigned.